A KEGG organism pathway
Organism: Cereibacter sphaeroides ATCC 17025 (Prokaryotes > Bacteria > Alphaproteobacteria > Cereibacter)
Projected from a reference pathway through KEGG orthologs, so not all of it need apply to this organism.

Reactions:
- 1D-myo-Inositol 3-phosphate => myo-Inositol. 1D-myo-Inositol 3-phosphate + H2O <=> myo-Inositol + Orthophosphate (R01187, EC 3.1.3.25). Catalysed by myo-inositol-1(or 4)-monophosphatase: Rsph17025_0581, Rsph17025_3002, Rsph17025_2324.
- Inositol 1-phosphate => myo-Inositol. Inositol 1-phosphate + H2O <=> myo-Inositol + Orthophosphate (R01185, EC 3.1.3.25). Catalysed by myo-inositol-1(or 4)-monophosphatase: Rsph17025_0581, Rsph17025_3002, Rsph17025_2324.
- 3-Oxopropanoate => Acetyl-CoA. 3-Oxopropanoate + CoA + NAD+ <=> Acetyl-CoA + CO2 + NADH + H+ (R00705, EC 1.2.1.18, 1.2.1.27). Catalysed by malonate-semialdehyde dehydrogenase (acetylating) / methylmalonate-semialdehyde dehydrogenase: Rsph17025_1389.
- 3-Oxopropanoate => Acetyl-CoA. 3-Oxopropanoate + CoA + NADP+ <=> Acetyl-CoA + CO2 + NADPH + H+ (R00706, EC 1.2.1.18). Catalysed by malonate-semialdehyde dehydrogenase (acetylating) / methylmalonate-semialdehyde dehydrogenase: Rsph17025_1389.
- Glycerone phosphate => D-Glyceraldehyde 3-phosphate. D-Glyceraldehyde 3-phosphate <=> Glycerone phosphate (R01015, EC 5.3.1.1). Catalysed by triosephosphate isomerase (TIM): Rsph17025_0343.
- myo-Inositol 4-phosphate => myo-Inositol. myo-Inositol 4-phosphate + H2O <=> myo-Inositol + Orthophosphate (R01186, EC 3.1.3.25). Catalysed by myo-inositol-1(or 4)-monophosphatase: Rsph17025_0581, Rsph17025_3002, Rsph17025_2324.

Name of this pathway: Inositol phosphate metabolism - Cereibacter sphaeroides ATCC 17025
KEGG pathway rsq00562
Class: Metabolism > Carbohydrate metabolism
